One subsystem of AGORA2 Acinetobacter baumannii AB 2008 15 69, a genome-scale metabolic model of Acinetobacter baumannii AB 2008 15 69, version 2.01: 313 reactions (part 1 of 2).

reaction | equation | compartment | EC | gene rule | PMID
2-Hydroxyphenylacetate diffusion extracellular to periplasm | 2-Hydroxyphenylacetate [extracellular space] ⇌ 2-Hydroxyphenylacetate [periplasm] | several | - | - | -
2-Hydroxyphenylacetate transport in via proton symport reversible, periplasmatic | 2-Hydroxyphenylacetate [periplasm] + H+ [periplasm] ⇌ 2-Hydroxyphenylacetate [cytosol] + H+ [cytosol] | several | - | - | -
4-Aminobutanoate diffusion extracellular to periplasm | 4-Aminobutanoate [extracellular space] ⇌ 4-Aminobutanoate [periplasm] | several | - | - | -
Transport of 4-Aminobutyrate  via Proton Symport, Reversible, periplasmatic | 4-Aminobutanoate [periplasm] + H+ [periplasm] ⇌ 4-Aminobutanoate [cytosol] + H+ [cytosol] | several | - | - | -
4-hydroxyphenylacetate diffusion extracellular to periplasm | 4-hydroxyphenylacetate [extracellular space] ⇌ 4-hydroxyphenylacetate [periplasm] | several | - | - | -
hydroxyphenylacetate transport in via proton symporter, periplasmatic | 4-hydroxyphenylacetate [periplasm] + H+ [periplasm] ⇌ 4-hydroxyphenylacetate [cytosol] + H+ [cytosol] | several | - | - | -
7-Aminoclonazepam diffusion extracellular to periplasm | 7-Aminoclonazepam [extracellular space] ⇌ 7-Aminoclonazepam [periplasm] | several | - | - | -
7-Aminoclonazepam transport, reversible, hypothetical reaction, periplasmatic | 7-Aminoclonazepam [periplasm] ⇌ 7-Aminoclonazepam [cytosol] | several | - | - | -
acetoacetate diffusion extracellular to periplasm | Acetoacetate [extracellular space] ⇌ Acetoacetate [periplasm] | several | - | - | -
Acetoacetate Transport via Proton Symport, periplasmatic | Acetoacetate [periplasm] + H+ [periplasm] ⇌ Acetoacetate [cytosol] + H+ [cytosol] | several | - | - | -
acetaldehyde diffusion extracellular to periplasm | Acetaldehyde [extracellular space] ⇌ Acetaldehyde [periplasm] | several | - | - | -
Acetaldehyde Reversible Transport, periplasmatic | Acetaldehyde [periplasm] ⇌ Acetaldehyde [cytosol] | several | - | - | -
N-acetyl-D-glucosamine diffusion extracellular to periplasm | N-acetyl-D-glucosamine [extracellular space] ⇌ N-acetyl-D-glucosamine [periplasm] | several | - | - | -
N-Acetyl-D-glucosamine transport via PEP:Pyr PTS, periplasmatic | N-acetyl-D-glucosamine [periplasm] + Phosphoenolpyruvate [cytosol] → N-acetyl-D-glucosamine 6-phosphate(2-) [cytosol] + Pyruvate [cytosol] | several | - | - | -
acetate diffusion extracellular to periplasm | Acetate [extracellular space] ⇌ Acetate [periplasm] | several | - | - | -
acetate transporter, periplasmatic | Acetate [periplasm] ⇌ Acetate [cytosol] | several | - | - | -
Adenine diffusion extracellular to periplasm | Adenine [extracellular space] ⇌ Adenine [periplasm] | several | - | - | -
Adenosylcobalamin diffusion extracellular to periplasm | Adenosylcobalamin [extracellular space] ⇌ Adenosylcobalamin [periplasm] | several | - | - | -
Adenosylcobalamin transport via ABC system, periplasmatic | Adenosylcobalamin [periplasm] + ATP [cytosol] + H2O [cytosol] → Adenosylcobalamin [cytosol] + ADP [cytosol] + H+ [cytosol] + phosphate [cytosol] | several | - | - | -
2-Oxoglutarate diffusion extracellular to periplasm | 2-Oxoglutarate [extracellular space] ⇌ 2-Oxoglutarate [periplasm] | several | - | - | -
2-oxoglutarate reversible transport via symport, periplasmatic | 2-Oxoglutarate [periplasm] + H+ [periplasm] ⇌ 2-Oxoglutarate [cytosol] + H+ [cytosol] | several | - | - | -
L-alanyl-L-aspartate diffusion extracellular to periplasm | L-alanyl-L-aspartate [extracellular space] ⇌ L-alanyl-L-aspartate [periplasm] | several | - | - | -
L-alanyl-L-aspartate transport via ABC system, periplasmatic | L-alanyl-L-aspartate [periplasm] + ATP [cytosol] + H2O [cytosol] → ADP [cytosol] + L-alanyl-L-aspartate [cytosol] + H+ [cytosol] + phosphate [cytosol] | several | - | - | -
L-alanyl-L-glutamine diffusion extracellular to periplasm | L-alanyl-L-glutamine [extracellular space] ⇌ L-alanyl-L-glutamine [periplasm] | several | - | - | -
L-alanyl-L-glutamine transport via ABC system, periplasmatic | L-alanyl-L-glutamine [periplasm] + ATP [cytosol] + H2O [cytosol] → ADP [cytosol] + L-alanyl-L-glutamine [cytosol] + H+ [cytosol] + phosphate [cytosol] | several | - | - | -
L-alanyl-L-glutamate diffusion extracellular to periplasm | L-alanyl-L-glutamate [extracellular space] ⇌ L-alanyl-L-glutamate [periplasm] | several | - | - | -
L-alanyl-L-glutamate transport via ABC system, periplasmatic | L-alanyl-L-glutamate [periplasm] + ATP [cytosol] + H2O [cytosol] → ADP [cytosol] + L-alanyl-L-glutamate [cytosol] + H+ [cytosol] + phosphate [cytosol] | several | - | - | -
L-alanylglycine diffusion extracellular to periplasm | L-alanylglycine [extracellular space] ⇌ L-alanylglycine [periplasm] | several | - | - | -
L-alanylglycine transport via ABC system, periplasmatic | L-alanylglycine [periplasm] + ATP [cytosol] + H2O [cytosol] → ADP [cytosol] + L-alanylglycine [cytosol] + H+ [cytosol] + phosphate [cytosol] | several | - | - | -
L-alanyl-L-histidine diffusion extracellular to periplasm | L-alanyl-L-histidine [extracellular space] ⇌ L-alanyl-L-histidine [periplasm] | several | - | - | -
L-alanyl-L-histidine transport via ABC system, periplasmatic | L-alanyl-L-histidine [periplasm] + ATP [cytosol] + H2O [cytosol] → ADP [cytosol] + L-alanyl-L-histidine [cytosol] + H+ [cytosol] + phosphate [cytosol] | several | - | - | -
L-alanyl-L-leucine diffusion extracellular to periplasm | L-alanyl-L-leucine [extracellular space] ⇌ L-alanyl-L-leucine [periplasm] | several | - | - | -
L-alanyl-L-leucine transport via ABC system, periplasmatic | L-alanyl-L-leucine [periplasm] + ATP [cytosol] + H2O [cytosol] → ADP [cytosol] + L-alanyl-L-leucine [cytosol] + H+ [cytosol] + phosphate [cytosol] | several | - | - | -
L-alanyl-L-threonine diffusion extracellular to periplasm | L-alanyl-L-threonine [extracellular space] ⇌ L-alanyl-L-threonine [periplasm] | several | - | - | -
L-alanyl-L-threonine transport via ABC system, periplasmatic | L-alanyl-L-threonine [periplasm] + ATP [cytosol] + H2O [cytosol] → ADP [cytosol] + L-alanyl-L-threonine [cytosol] + H+ [cytosol] + phosphate [cytosol] | several | - | - | -
D-alanine diffusion extracellular to periplasm | D-alanine [extracellular space] ⇌ D-alanine [periplasm] | several | - | - | -
D-Alanine Transport via Proton Symport, periplasmatic | D-alanine [periplasm] + H+ [periplasm] ⇌ D-alanine [cytosol] + H+ [cytosol] | several | - | - | -
L-alanine diffusion extracellular to periplasm | L-alanine [extracellular space] ⇌ L-alanine [periplasm] | several | - | - | -
Transport of Alanine via Pat4, periplasmatic | L-alanine [periplasm] ⇌ L-alanine [cytosol] | several | - | - | -
L-alanine transport in via proton symport, periplasmatic | L-alanine [periplasm] + H+ [periplasm] → L-alanine [cytosol] + H+ [cytosol] | several | - | - | -
Alanine-Sodium Symporter, periplasmatic | L-alanine [periplasm] + Sodium [periplasm] → L-alanine [cytosol] + Sodium [cytosol] | several | - | - | -
Allantoin diffusion extracellular to periplasm | Allantoin [extracellular space] ⇌ Allantoin [periplasm] | several | - | - | -
Allatoin transport in via proton symport, periplasmatic | Allantoin [periplasm] + H+ [periplasm] ⇌ Allantoin [cytosol] + H+ [cytosol] | several | - | - | -
7-Amino Nitrozepam diffusion extracellular to periplasm | 7-Amino Nitrozepam [extracellular space] ⇌ 7-Amino Nitrozepam [periplasm] | several | - | - | -
7-Amino Nitrozepam transport, reversible, hypothetical reaction, periplasmatic | 7-Amino Nitrozepam [periplasm] ⇌ 7-Amino Nitrozepam [cytosol] | several | - | - | -
Arbutin diffusion extracellular to periplasm | Arbutin [extracellular space] ⇌ Arbutin [periplasm] | several | - | - | -
arbutin transport via PEP:Pyr PTS, periplasmatic | Arbutin [periplasm] + Phosphoenolpyruvate [cytosol] → Arbutin 6-phosphate [cytosol] + Pyruvate [cytosol] | several | - | - | -
L-arginine diffusion extracellular to periplasm | L-arginine [extracellular space] ⇌ L-arginine [periplasm] | several | - | - | -
L arginine transport in via proton symport, periplasmatic | L-arginine [periplasm] + H+ [periplasm] → L-arginine [cytosol] + H+ [cytosol] | several | - | - | -
Y+Lat2 Utilized Transport, periplasmatic | L-arginine [periplasm] + Ornithine [cytosol] ⇌ L-arginine [cytosol] + Ornithine [periplasm] | several | - | - | -
ornithine transport via ABC system, periplasmatic | ATP [cytosol] + H2O [cytosol] + Ornithine [periplasm] → ADP [cytosol] + H+ [cytosol] + Ornithine [cytosol] + phosphate [cytosol] | several | 3.6.3.21 | - | -
Ornithine diffusion extracellular to periplasm | Ornithine [extracellular space] ⇌ Ornithine [periplasm] | several | - | - | -
L-aspartate diffusion extracellular to periplasm | L-aspartate [extracellular space] ⇌ L-aspartate [periplasm] | several | - | - | -
L-aspartate transport via ABC system, periplasmatic | L-aspartate [periplasm] + ATP [cytosol] + H2O [cytosol] → ADP [cytosol] + L-aspartate [cytosol] + H+ [cytosol] + phosphate [cytosol] | several | 3.6.3.21 | - | -
L-aspartate reversible transport via proton symport, periplasmatic | L-aspartate [periplasm] + H+ [periplasm] ⇌ L-aspartate [cytosol] + H+ [cytosol] | several | - | - | -
Aspartate transport via proton symport (2 H) irreversible, periplasmatic | L-aspartate [periplasm] + 2 H+ [periplasm] → L-aspartate [cytosol] + 2 H+ [cytosol] | several | - | - | -
(R)-3-hydroxybutyrate diffusion extracellular to periplasm | (R)-3-hydroxybutyrate [extracellular space] ⇌ (R)-3-hydroxybutyrate [periplasm] | several | - | - | -
Transport of (R)-3-hydroxybutanoate [extraorganism-cytosol](passive), periplasmatic | (R)-3-hydroxybutyrate [periplasm] ⇌ (R)-3-hydroxybutyrate [cytosol] | several | - | - | -
butanesulfonate diffusion extracellular to periplasm | butanesulfonate [extracellular space] ⇌ butanesulfonate [periplasm] | several | - | - | -
butanesulfonate transport via ABC system, periplasmatic | ATP [cytosol] + butanesulfonate [periplasm] + H2O [cytosol] → ADP [cytosol] + butanesulfonate [cytosol] + H+ [cytosol] + phosphate [cytosol] | several | - | - | -
butyrate diffusion extracellular to periplasm | Butyrate [extracellular space] ⇌ Butyrate [periplasm] | several | - | - | -
Butyrate Transport via Proton Symport, Reversible, periplasmatic | Butyrate [periplasm] + H+ [periplasm] ⇌ Butyrate [cytosol] + H+ [cytosol] | several | - | - | -
calcium(2+) diffusion extracellular to periplasm | calcium(2+) [extracellular space] ⇌ calcium(2+) [periplasm] | several | 3.6.3.8 | - | -
Calcium transport via proton antiport, irreversible, periplasmatic | calcium(2+) [periplasm] + H+ [cytosol] → calcium(2+) [cytosol] + H+ [periplasm] | several | - | - | -
Cob(I)alamin diffusion extracellular to periplasm | Cob(I)alamin [extracellular space] ⇌ Cob(I)alamin [periplasm] | several | - | - | -
Cob(1)alamin transport via ABC system, periplasmatic | ATP [cytosol] + Cob(I)alamin [periplasm] + H2O [cytosol] → ADP [cytosol] + Cob(I)alamin [cytosol] + H+ [cytosol] + phosphate [cytosol] | several | 3.6.3.33 | - | -
Cob(II)alamin diffusion extracellular to periplasm | Cob(II)alamin [extracellular space] ⇌ Cob(II)alamin [periplasm] | several | - | - | -
Cob(II)alamin transport via ABC system, periplasmatic | ATP [cytosol] + Cob(II)alamin [periplasm] + H2O [cytosol] → ADP [cytosol] + Cob(II)alamin [cytosol] + H+ [cytosol] + phosphate [cytosol] | several | - | - | -
cadmium transport out via ABC system, periplasmatic | ATP [cytosol] + Cadmium [cytosol] + H2O [cytosol] → ADP [cytosol] + Cadmium [periplasm] + H+ [cytosol] + phosphate [cytosol] | several | - | - | -
cadmium transport out via antiport, reversible, periplasmatic | Cadmium [cytosol] + H+ [periplasm] + potassium [periplasm] ⇌ Cadmium [periplasm] + H+ [cytosol] + potassium [cytosol] | several | - | - | -
Cadmium diffusion extracellular to periplasm | Cadmium [extracellular space] ⇌ Cadmium [periplasm] | several | - | - | -
potassium transport via uniport reversible (facilitated diffusion), periplasmatic | potassium [periplasm] ⇌ potassium [cytosol] | several | - | - | -
potassium proton antiporter irreversible, periplasmatic | H+ [periplasm] + potassium [cytosol] → H+ [cytosol] + potassium [periplasm] | several | - | - | -
potassium diffusion extracellular to periplasm | potassium [extracellular space] ⇌ potassium [periplasm] | several | - | - | -
ZN2t4, periplasmatic | H+ [periplasm] + potassium [periplasm] + Zinc [cytosol] ⇌ H+ [cytosol] + potassium [cytosol] + Zinc [periplasm] | several | - | - | -
Zinc diffusion extracellular to periplasm | Zinc [extracellular space] ⇌ Zinc [periplasm] | several | - | - | -
zinc transport via ABC system, periplasmatic | ATP [cytosol] + H2O [cytosol] + Zinc [periplasm] → ADP [cytosol] + H+ [cytosol] + phosphate [cytosol] + Zinc [cytosol] | several | 3.6.3.5 | - | -
L-cysteinylglycine diffusion extracellular to periplasm | L-cysteinylglycine [extracellular space] ⇌ L-cysteinylglycine [periplasm] | several | - | - | -
L-cysteinylglycine transport via ABC system, periplasmatic | ATP [cytosol] + L-cysteinylglycine [periplasm] + H2O [cytosol] → ADP [cytosol] + L-cysteinylglycine [cytosol] + H+ [cytosol] + phosphate [cytosol] | several | - | - | -
Chloramphenicol diffusion extracellular to periplasm | Chloramphenicol [extracellular space] ⇌ Chloramphenicol [periplasm] | several | - | - | -
Chloramphenicol transport, reversible, hypothetical reaction, periplasmatic | Chloramphenicol [periplasm] ⇌ Chloramphenicol [cytosol] | several | - | - | -
Choline diffusion extracellular to periplasm | Choline [extracellular space] ⇌ Choline [periplasm] | several | - | - | -
choline transport via proton symport, reversible, periplasmatic | Choline [periplasm] + H+ [periplasm] ⇌ Choline [cytosol] + H+ [cytosol] | several | - | - | -
Citrate diffusion extracellular to periplasm | Citrate [extracellular space] ⇌ Citrate [periplasm] | several | - | - | -
iron (III) dicitrate transport via ABC system, periplasmatic | ATP [cytosol] + 2 Citrate [periplasm] + Fe3+ [periplasm] + H2O [cytosol] → ADP [cytosol] + 2 Citrate [cytosol] + Fe3+ [cytosol] + H+ [cytosol] + phosphate [cytosol] | several | - | - | -
Chloride diffusion extracellular to periplasm | Chloride [extracellular space] ⇌ Chloride [periplasm] | several | - | - | -
Major Facilitator(MFS) TCDB:2.A.1.14.6, periplasmatic | Chloride [periplasm] ⇌ Chloride [cytosol] | several | - | - | -
carbon dioxide diffusion extracellular to periplasm | CO2 [extracellular space] ⇌ CO2 [periplasm] | several | - | - | -
CO2 Transporter via Diffusion, periplasmatic | CO2 [periplasm] ⇌ CO2 [cytosol] | several | - | - | -
Co2+ diffusion extracellular to periplasm | Co2+ [extracellular space] ⇌ Co2+ [periplasm] | several | - | - | -
cobalt transport in/out via permease (no H+), periplasmatic | Co2+ [cytosol] ⇌ Co2+ [periplasm] | several | - | - | -
cytosine diffusion extracellular to periplasm | cytosine [extracellular space] ⇌ cytosine [periplasm] | several | - | - | -
cytosine transport in via proton symport, periplasmatic | cytosine [periplasm] + H+ [periplasm] → cytosine [cytosol] + H+ [cytosol] | several | - | - | -
Cu2+ diffusion extracellular to periplasm | Cu2+ [extracellular space] ⇌ Cu2+ [periplasm] | several | - | - | -
Copper transport via ABC system, periplasmatic | ATP [cytosol] + Cu2+ [periplasm] + H2O [cytosol] → ADP [cytosol] + Cu2+ [cytosol] + H+ [cytosol] + phosphate [cytosol] | several | - | - | -
Copper export via ATPase, periplasmatic | ATP [cytosol] + Cu2+ [cytosol] + H2O [cytosol] → ADP [cytosol] + Cu2+ [periplasm] + H+ [cytosol] + phosphate [cytosol] | several | - | - | -
Cyanate diffusion extracellular to periplasm | Cyanate [extracellular space] ⇌ Cyanate [periplasm] | several | - | - | -
Cyanate transport via proton symport, periplasmatic | Cyanate [periplasm] + H+ [periplasm] → Cyanate [cytosol] + H+ [cytosol] | several | - | - | -
Clonazepam diffusion extracellular to periplasm | Clonazepam [extracellular space] ⇌ Clonazepam [periplasm] | several | - | - | -
Clonazepam transport, reversible, hypothetical reaction, periplasmatic | Clonazepam [periplasm] ⇌ Clonazepam [cytosol] | several | - | - | -
2,3-dihydroxicinnamic acid diffusion extracellular to periplasm | 2,3-dihydroxicinnamic acid [extracellular space] ⇌ 2,3-dihydroxicinnamic acid [periplasm] | several | - | - | -
2,3-dihydroxicinnamic acid transport in via proton symport reversible, periplasmatic | 2,3-dihydroxicinnamic acid [periplasm] + H+ [periplasm] ⇌ 2,3-dihydroxicinnamic acid [cytosol] + H+ [cytosol] | several | - | - | -
3-(2,3-Dihydroxyphenyl)propanoate diffusion extracellular to periplasm | 3-(2,3-Dihydroxyphenyl)propanoate [extracellular space] ⇌ 3-(2,3-Dihydroxyphenyl)propanoate [periplasm] | several | - | - | -
3-(2,3-Dihydroxyphenyl)propanoate transport in via proton symport reversible, periplasmatic | 3-(2,3-Dihydroxyphenyl)propanoate [periplasm] + H+ [periplasm] ⇌ 3-(2,3-Dihydroxyphenyl)propanoate [cytosol] + H+ [cytosol] | several | - | - | -
ethanesulfonate diffusion extracellular to periplasm | ethanesulfonate [extracellular space] ⇌ ethanesulfonate [periplasm] | several | - | - | -
ethanesulfonate transport via ABC system, periplasmatic | ATP [cytosol] + ethanesulfonate [periplasm] + H2O [cytosol] → ADP [cytosol] + ethanesulfonate [cytosol] + H+ [cytosol] + phosphate [cytosol] | several | - | - | -
ethanol diffusion extracellular to periplasm | Ethanol [extracellular space] ⇌ Ethanol [periplasm] | several | - | - | -
ethanol reversible transport via proton symport, periplasmatic | Ethanol [periplasm] + H+ [periplasm] ⇌ Ethanol [cytosol] + H+ [cytosol] | several | - | - | -
Fe2+ diffusion extracellular to periplasm | Fe2+ [extracellular space] ⇌ Fe2+ [periplasm] | several | - | - | -
iron (II) transport via ABC system, periplasmatic | ATP [cytosol] + Fe2+ [periplasm] + H2O [cytosol] → ADP [cytosol] + Fe2+ [cytosol] + H+ [cytosol] + phosphate [cytosol] | several | - | - | -
Fe3+ diffusion extracellular to periplasm | Fe3+ [extracellular space] ⇌ Fe3+ [periplasm] | several | - | - | -
iron (III) transport via ABC system, periplasmatic | ATP [cytosol] + Fe3+ [periplasm] + H2O [cytosol] → ADP [cytosol] + Fe3+ [cytosol] + H+ [cytosol] + phosphate [cytosol] | several | 3.6.3.30 | - | -
Ferrichrome diffusion extracellular to periplasm | Ferrichrome [extracellular space] ⇌ Ferrichrome [periplasm] | several | - | - | -
Ferrichrome transport via ABC module, periplasmatic | ATP [cytosol] + Ferrichrome [periplasm] + H2O [cytosol] → ADP [cytosol] + Ferrichrome [cytosol] + H+ [cytosol] + phosphate [cytosol] | several | 3.6.3.34 | - | -
D-Fructose diffusion extracellular to periplasm | D-Fructose [extracellular space] ⇌ D-Fructose [periplasm] | several | - | - | -
D-fructose transport via PEP:Pyr PTS, periplasmatic | D-Fructose [periplasm] + Phosphoenolpyruvate [cytosol] → D-Fructose 1-phosphate [cytosol] + Pyruvate [cytosol] | several | - | - | -
Fumarate diffusion extracellular to periplasm | Fumarate [extracellular space] ⇌ Fumarate [periplasm] | several | - | - | -
Fumarate transport via proton symport (2 H), periplasmatic | Fumarate [periplasm] + 2 H+ [periplasm] → Fumarate [cytosol] + 2 H+ [cytosol] | several | - | - | -
Fumarate transport via diffusion, periplasmatic | Fumarate [cytosol] ⇌ Fumarate [periplasm] | several | - | - | -
D-Galactonate diffusion extracellular to periplasm | D-Galactonate [extracellular space] ⇌ D-Galactonate [periplasm] | several | - | - | -
D-galactonate transport via proton symport, reversible, periplasmatic | D-Galactonate [periplasm] + H+ [periplasm] ⇌ D-Galactonate [cytosol] + H+ [cytosol] | several | - | - | -
D-Galactarate diffusion extracellular to periplasm | D-Galactarate [extracellular space] ⇌ D-Galactarate [periplasm] | several | - | - | -
galactarate transport in via proton symport, periplasmatic | D-Galactarate [periplasm] + H+ [periplasm] ⇌ D-Galactarate [cytosol] + H+ [cytosol] | several | - | - | -
galactitol diffusion extracellular to periplasm | galactitol [extracellular space] ⇌ galactitol [periplasm] | several | - | - | -
Galactitol transport via PEP:Pyr PTS, periplasmatic | galactitol [periplasm] + Phosphoenolpyruvate [cytosol] → Galactitol 1-phosphate [cytosol] + Pyruvate [cytosol] | several | - | - | -
D-Glucosamine diffusion extracellular to periplasm | D-Glucosamine [extracellular space] ⇌ D-Glucosamine [periplasm] | several | - | - | -
D-glucosamine transport via PEP:Pyr PTS, periplasmatic | D-Glucosamine [periplasm] + Phosphoenolpyruvate [cytosol] → D-Glucosamine 6-phosphate [cytosol] + Pyruvate [cytosol] | several | - | - | -
glycolaldehyde diffusion extracellular to periplasm | glycolaldehyde [extracellular space] ⇌ glycolaldehyde [periplasm] | several | - | - | -
Glycoaldehydye reversible transport, periplasmatic | glycolaldehyde [periplasm] ⇌ glycolaldehyde [cytosol] | several | - | - | -
D-gluconate diffusion extracellular to periplasm | D-gluconate [extracellular space] ⇌ D-gluconate [periplasm] | several | - | - | -
D-glucarate(2-) diffusion extracellular to periplasm | D-glucarate(2-) [extracellular space] ⇌ D-glucarate(2-) [periplasm] | several | - | - | -
glucarate transport in via proton symport, periplasmatic | D-glucarate(2-) [periplasm] + H+ [periplasm] ⇌ D-glucarate(2-) [cytosol] + H+ [cytosol] | several | - | - | -
D-glucose diffusion extracellular to periplasm | D-glucose [extracellular space] ⇌ D-glucose [periplasm] | several | - | - | -
D-glucose transport via PEP:Pyr PTS, periplasmatic | D-glucose [periplasm] + Phosphoenolpyruvate [cytosol] → D-Glucose 6-phosphate [cytosol] + Pyruvate [cytosol] | several | - | - | -
L-glutamate diffusion extracellular to periplasm | L-glutamate [extracellular space] ⇌ L-glutamate [periplasm] | several | - | - | -
L-glutamate transport via ABC system, periplasmatic | ATP [cytosol] + L-glutamate [periplasm] + H2O [cytosol] → ADP [cytosol] + L-glutamate [cytosol] + H+ [cytosol] + phosphate [cytosol] | several | 3.6.3.21 | - | -
L-glutamate transport via proton symport, reversible, periplasmatic | L-glutamate [periplasm] + H+ [periplasm] ⇌ L-glutamate [cytosol] + H+ [cytosol] | several | - | - | -
Na+/glutamate symport (reversible), periplasmatic | L-glutamate [periplasm] + Sodium [periplasm] ⇌ L-glutamate [cytosol] + Sodium [cytosol] | several | - | - | -
Glycyl-L-asparagine diffusion extracellular to periplasm | Glycyl-L-asparagine [extracellular space] ⇌ Glycyl-L-asparagine [periplasm] | several | - | - | -
Glycyl-L-asparagine transport via ABC system, periplasmatic | ATP [cytosol] + Glycyl-L-asparagine [periplasm] + H2O [cytosol] → ADP [cytosol] + Glycyl-L-asparagine [cytosol] + H+ [cytosol] + phosphate [cytosol] | several | - | - | -
Glycyl-L-aspartate diffusion extracellular to periplasm | Glycyl-L-aspartate [extracellular space] ⇌ Glycyl-L-aspartate [periplasm] | several | - | - | -
Glycyl-L-aspartate transport via ABC system, periplasmatic | ATP [cytosol] + Glycyl-L-aspartate [periplasm] + H2O [cytosol] → ADP [cytosol] + Glycyl-L-aspartate [cytosol] + H+ [cytosol] + phosphate [cytosol] | several | - | - | -
glycine betaine diffusion extracellular to periplasm | glycine betaine [extracellular space] ⇌ glycine betaine [periplasm] | several | - | - | -
Glycine betaine transport via ABC system, periplasmatic | ATP [cytosol] + glycine betaine [periplasm] + H2O [cytosol] → ADP [cytosol] + glycine betaine [cytosol] + H+ [cytosol] + phosphate [cytosol] | several | - | - | -
Glycine betaine transport via proton symport, reversible, periplasmatic | glycine betaine [periplasm] + H+ [periplasm] ⇌ glycine betaine [cytosol] + H+ [cytosol] | several | - | - | -
Gly-Cys diffusion extracellular to periplasm | Gly-Cys [extracellular space] ⇌ Gly-Cys [periplasm] | several | - | - | -
Gly-Cys ABC transporter, periplasmatic | ATP [cytosol] + Gly-Cys [periplasm] + H2O [cytosol] → ADP [cytosol] + Gly-Cys [cytosol] + H+ [cytosol] + phosphate [cytosol] | several | - | - | -
Glycyl-L-glutamine diffusion extracellular to periplasm | Glycyl-L-glutamine [extracellular space] ⇌ Glycyl-L-glutamine [periplasm] | several | - | - | -
Glycyl-L-glutamine transport via ABC system, periplasmatic | ATP [cytosol] + Glycyl-L-glutamine [periplasm] + H2O [cytosol] → ADP [cytosol] + Glycyl-L-glutamine [cytosol] + H+ [cytosol] + phosphate [cytosol] | several | - | - | -
Glycyl-L-glutamate diffusion extracellular to periplasm | Glycyl-L-glutamate [extracellular space] ⇌ Glycyl-L-glutamate [periplasm] | several | - | - | -
Glycyl-L-glutamate transport via ABC system, periplasmatic | ATP [cytosol] + Glycyl-L-glutamate [periplasm] + H2O [cytosol] → ADP [cytosol] + Glycyl-L-glutamate [cytosol] + H+ [cytosol] + phosphate [cytosol] | several | - | - | -
Glycylleucine diffusion extracellular to periplasm | Glycylleucine [extracellular space] ⇌ Glycylleucine [periplasm] | several | - | - | -
Transport of Glycylleucine by the Apical Pept1 Amino Acid Transporters, periplasmatic | Glycylleucine [periplasm] + H+ [periplasm] → Glycylleucine [cytosol] + H+ [cytosol] | several | - | - | -
Glycyl-L-methionine diffusion extracellular to periplasm | Glycyl-L-methionine [extracellular space] ⇌ Glycyl-L-methionine [periplasm] | several | - | - | -

Subsystem: Transport, periplasmatic